Pathway: Bacterial secretion system - Buchnera aphidicola G002 (Myzus persicae)
KEGG pathway bapg03070
Organism: Buchnera aphidicola G002 (Myzus persicae) (Prokaryotes > Bacteria > Enterobacteria > Buchnera)
Genes are placed on KEGG's reference pathway by orthology. The organism may not use every step.
Class: Environmental Information Processing > Membrane transport

[Genes]
* sece (BUMPG002_CDS00547): Sece [K03073]
* secg (BUMPG002_CDS00217): Secg [K03075]
* secy (BUMPG002_CDS00099): Secy [K03076]
* yajc (BUMPG002_CDS00463): Yajc [K03210]
* yidc (BUMPG002_CDS00572): Yidc [K03217]
* seca (BUMPG002_CDS00394): Seca [K03070; EC 7.4.2.8]
* ftsy (BUMPG002_CDS00563): Ftsy [K03110]
* secb (BUMPG002_CDS00538): Secb [K03071]
* ffh (BUMPG002_CDS00204): Ffh [K03106; EC 3.6.5.4]
